Lysine metabolism in Prevotella copri ERR1022397
Subsystem of AGORA2 Prevotella copri ERR1022397, a genome-scale metabolic model of Prevotella copri ERR1022397, version 2.01. It holds 6 reactions and 3 genes.
Reactions are grouped by the subsystem they have in other AGORA2 strains.

1. L,L-diaminopimelate aminotransferase, EC 2.6.1.83
   LL-2,6-Diaminoheptanedioate + 2-Oxoglutarate <=> L-glutamate + H2O + H+ + 2,3,4,5-Tetrahydrodipicolinate  (cytoplasm)
   Genes: ERR1022397.contigs.RAST.CDS.378

2. Dihydrodipicolinate reductase (NADPH), reversible, EC 1.3.1.26
   2,3-Dihydrodipicolinate + H+ + NADPH <=> NADP+ + 2,3,4,5-Tetrahydrodipicolinate  (cytoplasm)

3. diaminopimelate epimerase, EC 5.1.1.7
   LL-2,6-Diaminoheptanedioate <=> meso-2,6-Diaminoheptanedioate  (cytoplasm)
   Genes: ERR1022397.contigs.RAST.CDS.377

4. diaminopimelate decarboxylase, EC 4.1.1.20
   meso-2,6-Diaminoheptanedioate + H+ => CO2 + L-lysine  (cytoplasm)
   Genes: ERR1022397.contigs.RAST.CDS.835

5. dihydrodipicolinate synthase, EC 4.3.3.7
   L-Aspartate 4-semialdehyde + Pyruvate => 2,3-Dihydrodipicolinate + 2 H2O + H+  (cytoplasm)

6. L-2-Amino-6-oxopimelate conversion to 2,3,4,5-Tetrahydrodipicolinate (spontaneous)
   L-2-Amino-6-oxopimelate => H2O + H+ + 2,3,4,5-Tetrahydrodipicolinate  (cytoplasm)

Genes: ERR1022397.contigs.RAST.CDS.378, ERR1022397.contigs.RAST.CDS.835, ERR1022397.contigs.RAST.CDS.377